Cell Envelope Biosynthesis in Escherichia coli str. K-12 substr. MG1655
Subsystem of iAF1260b (zakandrewking/Theseus), a genome-scale metabolic model of Escherichia coli str. K-12 substr. MG1655. It holds 134 reactions and 53 genes.

reaction | equation | compartment | EC | gene rule | PMID
3 oxoacyl acyl carrier protein reductase n C40 | Acetoacetyl ACP + H + Nicotinamide adenine dinucleotide phosphate reduced <-> Nicotinamide adenine dinucleotide phosphate + 3R 3 Hydroxyacyl acyl carrier protein | cytosol | 1.1.1.100 | fabG [b1093] | -
3 hydroxyacyl acyl carrier protein dehydratase n C40 | 3R 3 Hydroxyacyl acyl carrier protein -> H2O + But 2 enoyl acyl carrier protein | cytosol | 4.2.1.58 | fabA [b0954] or fabZ [b0180] | -
enoyl acyl carrier protein reductase NADH n C40 | Nicotinamide adenine dinucleotide reduced + But 2 enoyl acyl carrier protein + H -> Butyryl ACP n C40ACP + Nicotinamide adenine dinucleotide | cytosol | 2.3.1.- | fabI [b1288] | -
3 oxoacyl acyl carrier protein synthase n C60 | Malonyl acyl carrier protein + H + Butyryl ACP n C40ACP -> CO2 + acyl carrier protein + 3 Oxohexanoyl acyl carrier protein | cytosol | 2.3.1.86 | fabB [b2323] or fabF [b1095] | -
3 oxoacyl acyl carrier protein reductase n C60 | 3 Oxohexanoyl acyl carrier protein + H + Nicotinamide adenine dinucleotide phosphate reduced <-> Nicotinamide adenine dinucleotide phosphate + R 3 Hydroxyhexanoyl acyl carrier protein | cytosol | 1.1.1.100, 2.3.1.-, 2.3.1.85 | fabG [b1093] | -
3 hydroxyacyl acyl carrier protein dehydratase n C60 | R 3 Hydroxyhexanoyl acyl carrier protein -> trans Hex 2 enoyl acyl carrier protein + H2O | cytosol | 2.3.1.-, 2.3.1.85, 2.3.1.86 | fabA [b0954] or fabZ [b0180] | -
enoyl acyl carrier protein reductase NADH n C60 | trans Hex 2 enoyl acyl carrier protein + Nicotinamide adenine dinucleotide reduced + H -> Hexanoyl ACP n C60ACP + Nicotinamide adenine dinucleotide | cytosol | 2.3.1.- | fabI [b1288] | -
3 oxoacyl acyl carrier protein synthase n C80 | Malonyl acyl carrier protein + H + Hexanoyl ACP n C60ACP -> CO2 + 3 Oxooctanoyl acyl carrier protein + acyl carrier protein | cytosol | 2.3.1.86 | fabB [b2323] or fabF [b1095] | -
3 oxoacyl acyl carrier protein reductase n C80 | 3 Oxooctanoyl acyl carrier protein + H + Nicotinamide adenine dinucleotide phosphate reduced <-> Nicotinamide adenine dinucleotide phosphate + R 3 Hydroxyoctanoyl acyl carrier protein | cytosol | 1.1.1.100, 2.3.1.-, 2.3.1.85 | fabG [b1093] | -
3 hydroxyacyl acyl carrier protein dehydratase n C80 | R 3 Hydroxyoctanoyl acyl carrier protein -> H2O + trans Oct 2 enoyl acyl carrier protein | cytosol | 2.3.1.-, 2.3.1.85, 2.3.1.86 | fabA [b0954] or fabZ [b0180] | -
enoyl acyl carrier protein reductase NADH n C80 | Nicotinamide adenine dinucleotide reduced + trans Oct 2 enoyl acyl carrier protein + H -> Octanoyl ACP n C80ACP + Nicotinamide adenine dinucleotide | cytosol | 2.3.1.- | fabI [b1288] | -
3 oxoacyl acyl carrier protein synthase n C100 | Octanoyl ACP n C80ACP + Malonyl acyl carrier protein + H -> CO2 + acyl carrier protein + 3 Oxodecanoyl acyl carrier protein | cytosol | 2.3.1.86 | fabB [b2323] or fabF [b1095] | -
3 oxoacyl acyl carrier protein reductase n C100 | Nicotinamide adenine dinucleotide phosphate reduced + 3 Oxodecanoyl acyl carrier protein + H <-> Nicotinamide adenine dinucleotide phosphate + R 3 Hydroxydecanoyl acyl carrier protein | cytosol | 1.1.1.100, 2.3.1.-, 2.3.1.85 | fabG [b1093] | -
3 hydroxyacyl acyl carrier protein dehydratase n C100 | R 3 Hydroxydecanoyl acyl carrier protein -> trans Dec 2 enoyl acyl carrier protein + H2O | cytosol | 2.3.1.-, 2.3.1.85, 2.3.1.86 | fabA [b0954] or fabZ [b0180] | -
enoyl acyl carrier protein reductase NADH n C100 | Nicotinamide adenine dinucleotide reduced + trans Dec 2 enoyl acyl carrier protein + H -> Nicotinamide adenine dinucleotide + Decanoyl ACP n C100ACP | cytosol | 2.3.1.- | fabI [b1288] | -
3 oxoacyl acyl carrier protein synthase n C120 | Decanoyl ACP n C100ACP + H + Malonyl acyl carrier protein -> CO2 + acyl carrier protein + 3 Oxododecanoyl acyl carrier protein | cytosol | 2.3.1.86 | fabB [b2323] or fabF [b1095] | -
3 oxoacyl acyl carrier protein reductase n C120 | Nicotinamide adenine dinucleotide phosphate reduced + 3 Oxododecanoyl acyl carrier protein + H <-> Nicotinamide adenine dinucleotide phosphate + R 3 Hydroxydodecanoyl acyl carrier protein | cytosol | 1.1.1.100, 2.3.1.-, 2.3.1.85 | fabG [b1093] | -
3 hydroxyacyl acyl carrier protein dehydratase n C120 | R 3 Hydroxydodecanoyl acyl carrier protein -> trans Dodec 2 enoyl acyl carrier protein + H2O | cytosol | 2.3.1.-, 2.3.1.85, 2.3.1.86 | fabA [b0954] or fabZ [b0180] | -
enoyl acyl carrier protein reductase NADH n C120 | Nicotinamide adenine dinucleotide reduced + trans Dodec 2 enoyl acyl carrier protein + H -> Nicotinamide adenine dinucleotide + Dodecanoyl ACP n C120ACP | cytosol | 2.3.1.- | fabI [b1288] | -
3 oxoacyl acyl carrier protein synthase n C140 | H + Dodecanoyl ACP n C120ACP + Malonyl acyl carrier protein -> CO2 + acyl carrier protein + 3 Oxotetradecanoyl acyl carrier protein | cytosol | 2.3.1.86 | fabB [b2323] or fabF [b1095] | -
3 oxoacyl acyl carrier protein reductase n C140 | Nicotinamide adenine dinucleotide phosphate reduced + 3 Oxotetradecanoyl acyl carrier protein + H <-> R 3 Hydroxytetradecanoyl acyl carrier protein + Nicotinamide adenine dinucleotide phosphate | cytosol | 1.1.1.100, 2.3.1.-, 2.3.1.85 | fabG [b1093] | -
3 hydroxyacyl acyl carrier protein dehydratase n C140 | R 3 Hydroxytetradecanoyl acyl carrier protein -> H2O + trans Tetradec 2 enoyl acyl carrier protein | cytosol | 2.3.1.-, 2.3.1.85, 2.3.1.86 | fabA [b0954] or fabZ [b0180] | -
enoyl acyl carrier protein reductase NADH n C140 | Nicotinamide adenine dinucleotide reduced + H + trans Tetradec 2 enoyl acyl carrier protein -> Myristoyl ACP n C140ACP + Nicotinamide adenine dinucleotide | cytosol | 2.3.1.- | fabI [b1288] | -
3 oxoacyl acyl carrier protein synthase n C160 | Myristoyl ACP n C140ACP + H + Malonyl acyl carrier protein -> 3 Oxohexadecanoyl acyl carrier protein + CO2 + acyl carrier protein | cytosol | 2.3.1.86 | fabB [b2323] or fabF [b1095] | -
3 oxoacyl acyl carrier protein reductase n C160 | H + 3 Oxohexadecanoyl acyl carrier protein + Nicotinamide adenine dinucleotide phosphate reduced <-> Nicotinamide adenine dinucleotide phosphate + R 3 hydroxypalmitoyl acyl carrier protein | cytosol | 1.1.1.100, 2.3.1.-, 2.3.1.85 | fabG [b1093] | -
3 hydroxyacyl acyl carrier protein dehydratase n C160 | R 3 hydroxypalmitoyl acyl carrier protein -> H2O + trans Hexadec 2 enoyl acyl carrier protein | cytosol | 2.3.1.-, 2.3.1.85, 2.3.1.86 | fabA [b0954] or fabZ [b0180] | -
enoyl acyl carrier protein reductase NADH n C160 | Nicotinamide adenine dinucleotide reduced + H + trans Hexadec 2 enoyl acyl carrier protein -> Nicotinamide adenine dinucleotide + Palmitoyl ACP n C160ACP | cytosol | 1.3.1.9 | fabI [b1288] | -
3 oxoacyl acyl carrier protein synthase n C180 | H + Malonyl acyl carrier protein + Palmitoyl ACP n C160ACP -> CO2 + acyl carrier protein + 3 Oxooctadecanoyl acyl carrier protein | cytosol | 2.3.1.41 | fabF [b1095] or fabB [b2323] | -
3 oxoacyl acyl carrier protein reductase n C180 | 3 Oxooctadecanoyl acyl carrier protein + H + Nicotinamide adenine dinucleotide phosphate reduced <-> Nicotinamide adenine dinucleotide phosphate + R 3 Hydroxyoctadecanoyl acyl carrier protein | cytosol | 1.1.1.100 | fabG [b1093] | -
3 hydroxyacyl acyl carrier protein dehydratase n C180 | R 3 Hydroxyoctadecanoyl acyl carrier protein -> H2O + trans octadec 2 enoyl acyl carrier protein | cytosol | 2.3.1.-, 4.2.1.-, 4.2.1.61 | fabA [b0954] or fabZ [b0180] | -
enoyl acyl carrier protein reductase NADH n C180 | Nicotinamide adenine dinucleotide reduced + trans octadec 2 enoyl acyl carrier protein + H -> Octadecanoyl ACP n C180ACP + Nicotinamide adenine dinucleotide | cytosol | 1.3.1.9 | fabI [b1288] | -
enoyl acyl carrier protein reductase NADPH n C180 | Nicotinamide adenine dinucleotide phosphate reduced + trans octadec 2 enoyl acyl carrier protein + H -> Nicotinamide adenine dinucleotide phosphate + Octadecanoyl ACP n C180ACP | cytosol | 1.3.1.10 | fabI [b1288] | -
acyl acyl carrier protein synthetase n C140 | acyl carrier protein + tetradecanoate n C140 + ATP -> Myristoyl ACP n C140ACP + Diphosphate + AMP | cytosol | 6.2.1.20 | aas [b2836] and acpP [b1094] | -
fatty acyl ACP hydrolase | Myristoyl ACP n C140ACP + H2O -> H + tetradecanoate n C140 + acyl carrier protein | cytosol | 3.1.2.14 | acpH [b0404] | -
acyl acyl carrier protein synthetase n C141 | acyl carrier protein + tetradecenoate n C141 + ATP -> Diphosphate + AMP + cis tetradec 7 enoyl acyl carrier protein n C141 | cytosol | 6.2.1.20 | aas [b2836] and acpP [b1094] | -
3 oxoacyl acyl carrier protein synthase n C161 | H + cis tetradec 7 enoyl acyl carrier protein n C141 + Malonyl acyl carrier protein -> CO2 + 3 oxo cis palm 9 eoyl acyl carrier protein + acyl carrier protein | cytosol | 2.3.1.41 | fabB [b2323] | -
3 oxoacyl acyl carrier protein reductase n C161 | Nicotinamide adenine dinucleotide phosphate reduced + 3 oxo cis palm 9 eoyl acyl carrier protein + H -> R 3 hydroxy cis palm 9 eoyl acyl carrier protein + Nicotinamide adenine dinucleotide phosphate | cytosol | 1.1.1.100 | fabG [b1093] | -
3 hydroxyacyl acyl carrier protein dehydratase n C161 | R 3 hydroxy cis palm 9 eoyl acyl carrier protein -> trans 3 cis 9 palmitoleoyl acyl carrier protein + H2O | cytosol | 4.2.1.61 | fabZ [b0180] or fabA [b0954] | -
enoyl acyl carrier protein reductase NADH n C161 | Nicotinamide adenine dinucleotide reduced + trans 3 cis 9 palmitoleoyl acyl carrier protein + H -> Nicotinamide adenine dinucleotide + cis hexadec 9 enoyl acyl carrier protein n C161 | cytosol | 1.3.1.9 | fabI [b1288] | -
3 oxoacyl acyl carrier protein synthase n C181 | cis hexadec 9 enoyl acyl carrier protein n C161 + Malonyl acyl carrier protein + H -> CO2 + acyl carrier protein + 3 oxo cis vacc 11 enoyl acyl carrier protein | cytosol | 2.3.1.179 | fabF [b1095] | -
3 oxoacyl acyl carrier protein reductase n C181 | Nicotinamide adenine dinucleotide phosphate reduced + 3 oxo cis vacc 11 enoyl acyl carrier protein + H -> R 3 hydroxy cis vacc 11 enoyl acyl carrier protein + Nicotinamide adenine dinucleotide phosphate | cytosol | 1.1.1.100 | fabG [b1093] | -
3 hydroxyacyl acyl carrier protein dehydratase n C181 | R 3 hydroxy cis vacc 11 enoyl acyl carrier protein -> H2O + trans 3 cis 11 vacceoyl acyl carrier protein | cytosol | 4.2.1.61 | fabZ [b0180] or fabA [b0954] | -
enoyl acyl carrier protein reductase NADH n C181 | trans 3 cis 11 vacceoyl acyl carrier protein + Nicotinamide adenine dinucleotide reduced + H -> cis octadec 11 enoyl acyl carrier protein n C181 + Nicotinamide adenine dinucleotide | cytosol | 1.3.1.9 | fabI [b1288] | -
enoyl acyl carrier protein reductase NADPH n C181 | trans 3 cis 11 vacceoyl acyl carrier protein + Nicotinamide adenine dinucleotide phosphate reduced + H -> Nicotinamide adenine dinucleotide phosphate + cis octadec 11 enoyl acyl carrier protein n C181 | cytosol | 1.3.1.10 | fabI [b1288] | -
acyl acyl carrier protein synthetase n C160 | Hexadecanoate n C160 + ATP + acyl carrier protein -> Diphosphate + AMP + Palmitoyl ACP n C160ACP | cytosol | 6.2.1.20 | aas [b2836] and acpP [b1094] | -
fatty acyl ACP hydrolase | Palmitoyl ACP n C160ACP + H2O -> Hexadecanoate n C160 + H + acyl carrier protein | cytosol | 3.1.2.14 | acpH [b0404] | -
acyl acyl carrier protein synthetase n C161 | Hexadecenoate n C161 + acyl carrier protein + ATP -> AMP + cis hexadec 9 enoyl acyl carrier protein n C161 + Diphosphate | cytosol | - | aas [b2836] and acpP [b1094] | -
fatty acyl ACP hydrolase | H2O + cis hexadec 9 enoyl acyl carrier protein n C161 -> Hexadecenoate n C161 + H + acyl carrier protein | cytosol | 3.1.2.14 | acpH [b0404] | -
acyl acyl carrier protein synthetase n C181 | octadecenoate n C181 + acyl carrier protein + ATP -> AMP + cis octadec 11 enoyl acyl carrier protein n C181 + Diphosphate | cytosol | - | aas [b2836] and acpP [b1094] | -
acyl acyl carrier protein synthetase n C180 | octadecanoate n C180 + ATP + acyl carrier protein -> Octadecanoyl ACP n C180ACP + AMP + Diphosphate | cytosol | 6.2.1.20 | aas [b2836] and acpP [b1094] | -
acyl acyl carrier protein synthetase n C120 | Dodecanoate n C120 + acyl carrier protein + ATP -> Diphosphate + AMP + Dodecanoyl ACP n C120ACP | cytosol | 6.2.1. | aas [b2836] and acpP [b1094] | -
fatty acyl ACP hydrolase | Dodecanoyl ACP n C120ACP + H2O -> Dodecanoate n C120 + H + acyl carrier protein | cytosol | 3.1.2.21 | acpH [b0404] | -
acyl acyl carrier protein synthetase n C100 | Decanoate n C100 + acyl carrier protein + ATP -> Decanoyl ACP n C100ACP + Diphosphate + AMP | cytosol | 6.2.1.20 | aas [b2836] and acpP [b1094] | -
fatty acyl ACP hydrolase | H2O + Decanoyl ACP n C100ACP -> Decanoate n C100 + acyl carrier protein + H | cytosol | 3.1.2.21 | acpH [b0404] | -
acyl acyl carrier protein synthetase n C80 | ATP + acyl carrier protein + octanoate n C80 -> Diphosphate + AMP + Octanoyl ACP n C80ACP | cytosol | 6.2.1. | aas [b2836] and acpP [b1094] | -
fatty acyl ACP hydrolase | Octanoyl ACP n C80ACP + H2O -> acyl carrier protein + H + octanoate n C80 | cytosol | 3.1.2.21 | acpH [b0404] | -
enoyl acyl carrier protein reductase NADPH n C161 | Nicotinamide adenine dinucleotide phosphate reduced + trans 3 cis 9 palmitoleoyl acyl carrier protein + H -> Nicotinamide adenine dinucleotide phosphate + cis hexadec 9 enoyl acyl carrier protein n C161 | cytosol | 1.3.1.10 | fabI [b1288] | -
fatty acyl ACP hydrolase | cis tetradec 7 enoyl acyl carrier protein n C141 + H2O -> tetradecenoate n C141 + H + acyl carrier protein | cytosol | 3.1.2.14 | acpH [b0404] | -
enoyl acyl carrier protein reductase NADPH n C160 | Nicotinamide adenine dinucleotide phosphate reduced + trans Hexadec 2 enoyl acyl carrier protein + H -> Nicotinamide adenine dinucleotide phosphate + Palmitoyl ACP n C160ACP | cytosol | 1.3.1.10 | fabI [b1288] | -
enoyl acyl carrier protein reductase NADPH n C140 | Nicotinamide adenine dinucleotide phosphate reduced + trans Tetradec 2 enoyl acyl carrier protein + H -> Nicotinamide adenine dinucleotide phosphate + Myristoyl ACP n C140ACP | cytosol | 2.3.1.86 | fabI [b1288] | -
enoyl acyl carrier protein reductase NADPH n C120 | Nicotinamide adenine dinucleotide phosphate reduced + trans Dodec 2 enoyl acyl carrier protein + H -> Nicotinamide adenine dinucleotide phosphate + Dodecanoyl ACP n C120ACP | cytosol | 2.3.1.86 | fabI [b1288] | -
enoyl acyl carrier protein reductase NADPH n C100 | trans Dec 2 enoyl acyl carrier protein + Nicotinamide adenine dinucleotide phosphate reduced + H -> Nicotinamide adenine dinucleotide phosphate + Decanoyl ACP n C100ACP | cytosol | 2.3.1.86 | fabI [b1288] | -
trans 2 decenoyl ACP isomerase | trans Dec 2 enoyl acyl carrier protein <-> cis dec 3 enoyl acyl carrier protein n C101 | cytosol | - | fabA [b0954] | -
3 oxoacyl acyl carrier protein synthase n C121 | H + cis dec 3 enoyl acyl carrier protein n C101 + Malonyl acyl carrier protein -> CO2 + acyl carrier protein + 3 oxo cis dodec 5 enoyl acyl carrier protein | cytosol | 2.3.1.41 | fabB [b2323] | -
3 oxoacyl acyl carrier protein reductase n C121 | Nicotinamide adenine dinucleotide phosphate reduced + H + 3 oxo cis dodec 5 enoyl acyl carrier protein -> R 3 hydroxy cis dodec 5 enoyl acyl carrier protein + Nicotinamide adenine dinucleotide phosphate | cytosol | 1.1.1.100 | fabG [b1093] | -
3 hydroxyacyl acyl carrier protein dehydratase n C121 | R 3 hydroxy cis dodec 5 enoyl acyl carrier protein -> H2O + trans 3 cis 5 dodecenoyl acyl carrier protein | cytosol | 4.2.1.61 | fabZ [b0180] or fabA [b0954] | -
enoyl acyl carrier protein reductase NADH n C121 | Nicotinamide adenine dinucleotide reduced + trans 3 cis 5 dodecenoyl acyl carrier protein + H -> cis dodec 5 enoyl acyl carrier protein n C121 + Nicotinamide adenine dinucleotide | cytosol | 1.3.1.9 | fabI [b1288] | -
3 oxoacyl acyl carrier protein synthase n C141 | cis dodec 5 enoyl acyl carrier protein n C121 + H + Malonyl acyl carrier protein -> CO2 + acyl carrier protein + 3 oxo cis myristol 7 eoyl acyl carrier protein | cytosol | 2.3.1.41 | fabB [b2323] | -
3 oxoacyl acyl carrier protein reductase n C141 | Nicotinamide adenine dinucleotide phosphate reduced + 3 oxo cis myristol 7 eoyl acyl carrier protein + H -> Nicotinamide adenine dinucleotide phosphate + R 3 hydroxy cis myristol 7 eoyl acyl carrier protein | cytosol | 1.1.1.100 | fabG [b1093] | -
3 hydroxyacyl acyl carrier protein dehydratase n C141 | R 3 hydroxy cis myristol 7 eoyl acyl carrier protein -> trans 3 cis 7 myristoleoyl acyl carrier protein + H2O | cytosol | 4.2.1.61 | fabA [b0954] or fabZ [b0180] | -
enoyl acyl carrier protein reductase NADH n C141 | Nicotinamide adenine dinucleotide reduced + H + trans 3 cis 7 myristoleoyl acyl carrier protein -> cis tetradec 7 enoyl acyl carrier protein n C141 + Nicotinamide adenine dinucleotide | cytosol | 1.3.1.9 | fabI [b1288] | -
enoyl acyl carrier protein reductase NADPH n C141 | Nicotinamide adenine dinucleotide phosphate reduced + trans 3 cis 7 myristoleoyl acyl carrier protein + H -> cis tetradec 7 enoyl acyl carrier protein n C141 + Nicotinamide adenine dinucleotide phosphate | cytosol | 1.3.1.10 | fabI [b1288] | -
enoyl acyl carrier protein reductase NADPH n C121 | Nicotinamide adenine dinucleotide phosphate reduced + H + trans 3 cis 5 dodecenoyl acyl carrier protein -> cis dodec 5 enoyl acyl carrier protein n C121 + Nicotinamide adenine dinucleotide phosphate | cytosol | 1.3.1.10 | fabI [b1288] | -
enoyl acyl carrier protein reductase NADPH n C80 | H + trans Oct 2 enoyl acyl carrier protein + Nicotinamide adenine dinucleotide phosphate reduced -> Octanoyl ACP n C80ACP + Nicotinamide adenine dinucleotide phosphate | cytosol | 2.3.1.86 | fabI [b1288] | -
enoyl acyl carrier protein reductase NADPH n C60 | trans Hex 2 enoyl acyl carrier protein + Nicotinamide adenine dinucleotide phosphate reduced + H -> Hexanoyl ACP n C60ACP + Nicotinamide adenine dinucleotide phosphate | cytosol | 2.3.1.86 | fabI [b1288] | -
enoyl acyl carrier protein reductase NADPH n C40 | Nicotinamide adenine dinucleotide phosphate reduced + But 2 enoyl acyl carrier protein + H -> Nicotinamide adenine dinucleotide phosphate + Butyryl ACP n C40ACP | cytosol | 2.3.1.86 | fabI [b1288] | -
D alanine D alanine ligase reversible | 2 D Alanine + ATP <-> Phosphate + D Alanyl D alanine + ADP + H | cytosol | 6.3.2.4 | ddlA [b0381] or ddlB [b0092] | -
UDP N acetylmuramoyl L alanyl D glutamyl meso 2 6 diaminopimeloyl D alanyl D alanine synthetase | ATP + UDP N acetylmuramoyl L alanyl D gamma glutamyl meso 2 6 diaminopimelate + D Alanyl D alanine -> Phosphate + ADP + UDP N acetylmuramoyl L alanyl D glutamyl meso 2 6 diaminopimeloyl D alanyl D alanine + H | cytosol | 6.3.2.10 | murF [b0086] | -
phospho N acetylmuramoyl pentapeptide transferase meso 2 6 diaminopimelate | Undecaprenyl phosphate + UDP N acetylmuramoyl L alanyl D glutamyl meso 2 6 diaminopimeloyl D alanyl D alanine -> UMP + Undecaprenyl diphospho N acetylmuramoyl L alanyl D glutamyl meso 2 6 diaminopimeloyl D alanyl D alanine | cytosol | 2.7.8.13 | mraY [b0087] | -
UDP N acetylglucosamine N acetylmuramyl pentapeptide pyrophosphoryl undecaprenol N acetylglucosamine transferase | Undecaprenyl diphospho N acetylmuramoyl L alanyl D glutamyl meso 2 6 diaminopimeloyl D alanyl D alanine + UDP N acetyl D glucosamine -> H + Undecaprenyl diphospho N acetylmuramoyl N acetylglucosamine L ala D glu meso 2 6 diaminopimeloyl D ala D ala + UDP | cytosol | 2.4.1.227 | murG [b0090] | -
Ethanolamine ammonia lyase | Ethanolamine -> Ammonium + Acetaldehyde | cytosol | 4.3.1.7 | eutC [b2440] and eutB [b2441] | -
fatty acid CoA ligase decanoate transport via vectoral Co A coupling | ATP [cytosol] + Decanoate n C100 [periplasm] + Coenzyme A [cytosol] + H [periplasm] -> Decanoyl CoA n C100CoA [cytosol] + Diphosphate [cytosol] + AMP [cytosol] + H [cytosol] | several | - | fadD [b1805] or fadK [b1701] | -
fatty acid CoA thioesterase decanoate | Decanoyl CoA n C100CoA + H2O -> Coenzyme A + H + Decanoate n C100 | cytosol | 3.1.2.2 | tesB [b0452] | -
fatty acid CoA ligase dodecanoate transport via vectoral Co A coupling | ATP [cytosol] + Dodecanoate n C120 [periplasm] + Coenzyme A [cytosol] + H [periplasm] -> Diphosphate [cytosol] + AMP [cytosol] + H [cytosol] + Dodecanoyl CoA n C120CoA [cytosol] | several | - | fadK [b1701] or fadD [b1805] | -
fatty acid CoA thioesterase dodecanoate | Dodecanoyl CoA n C120CoA + H2O -> Coenzyme A + H + Dodecanoate n C120 | cytosol | 3.1.2.2 | tesB [b0452] | -
fatty acid CoA ligase tetradecanoate transport via vectoral Co A coupling | tetradecanoate n C140 [periplasm] + ATP [cytosol] + Coenzyme A [cytosol] + H [periplasm] -> Diphosphate [cytosol] + AMP [cytosol] + H [cytosol] + Tetradecanoyl CoA n C140CoA [cytosol] | several | - | fadD [b1805] or fadK [b1701] | -
fatty acid CoA thioesterase tetradecanoate | Tetradecanoyl CoA n C140CoA + H2O -> tetradecanoate n C140 + H + Coenzyme A | cytosol | 3.1.2.2 | tesB [b0452] | -
fatty acid CoA ligase tetradecenoate transport via vectoral Co A coupling | tetradecenoate n C141 [periplasm] + H [periplasm] + ATP [cytosol] + Coenzyme A [cytosol] -> Tetradecenoyl CoA n C141CoA [cytosol] + AMP [cytosol] + H [cytosol] + Diphosphate [cytosol] | several | - | fadK [b1701] or fadD [b1805] | -
fatty acid CoA thioesterase tetradecenoate | Tetradecenoyl CoA n C141CoA + H2O -> tetradecenoate n C141 + Coenzyme A + H | cytosol | - | tesB [b0452] | -
fatty acid CoA ligase hexadecanoate transport via vectoral Co A coupling | Hexadecanoate n C160 [periplasm] + ATP [cytosol] + Coenzyme A [cytosol] + H [periplasm] -> Diphosphate [cytosol] + AMP [cytosol] + Palmitoyl CoA n C160CoA [cytosol] + H [cytosol] | several | - | fadK [b1701] or fadD [b1805] | -
fatty acid CoA thioesterase hexadecanoate | H2O + Palmitoyl CoA n C160CoA -> Hexadecanoate n C160 + Coenzyme A + H | cytosol | 3.1.2.2, 3.1.2.22 | tesB [b0452] | -
fatty acid CoA ligase hexadecenoate transport via vectoral Co A coupling | H [periplasm] + ATP [cytosol] + Hexadecenoate n C161 [periplasm] + Coenzyme A [cytosol] -> Diphosphate [cytosol] + AMP [cytosol] + Hexadecenoyl CoA n C161CoA [cytosol] + H [cytosol] | several | - | fadD [b1805] or fadK [b1701] | -
fatty acid CoA thioesterase hexadecenoate | Hexadecenoyl CoA n C161CoA + H2O -> Coenzyme A + H + Hexadecenoate n C161 | cytosol | - | tesB [b0452] | -
fatty acid CoA ligase octadecanoate transport via vectoral Co A coupling | H [periplasm] + ATP [cytosol] + Coenzyme A [cytosol] + octadecanoate n C180 [periplasm] -> Stearoyl CoA n C180CoA [cytosol] + AMP [cytosol] + H [cytosol] + Diphosphate [cytosol] | several | - | fadD [b1805] or fadK [b1701] | -
fatty acid CoA thioesterase octadecanoate | Stearoyl CoA n C180CoA + H2O -> octadecanoate n C180 + Coenzyme A + H | cytosol | 3.1.2.2 | tesB [b0452] | -
fatty acid CoA ligase octadecenoate transport via vectoral Co A coupling | H [periplasm] + ATP [cytosol] + Coenzyme A [cytosol] + octadecenoate n C181 [periplasm] -> Diphosphate [cytosol] + AMP [cytosol] + Octadecenoyl CoA n C181CoA [cytosol] + H [cytosol] | several | - | fadD [b1805] or fadK [b1701] | -
fatty acid CoA thioesterase octadecenoate | Octadecenoyl CoA n C181CoA + H2O -> Coenzyme A + H + octadecenoate n C181 | cytosol | - | tesB [b0452] | -
fatty acid CoA ligase hexanoate transport via vectoral Co A coupling | H [periplasm] + Hexanoate n C60 [periplasm] + ATP [cytosol] + Coenzyme A [cytosol] -> AMP [cytosol] + Hexanoyl CoA n C60CoA [cytosol] + H [cytosol] + Diphosphate [cytosol] | several | - | fadD [b1805] or fadK [b1701] | -
fatty acid CoA thioesterase hexanoate | Hexanoyl CoA n C60CoA + H2O -> Coenzyme A + H + Hexanoate n C60 | cytosol | - | tesB [b0452] | -
fatty acid CoA ligase octanoate transport via vectoral Co A coupling | octanoate n C80 [periplasm] + ATP [cytosol] + Coenzyme A [cytosol] + H [periplasm] -> Diphosphate [cytosol] + AMP [cytosol] + H [cytosol] + Octanoyl CoA n C80CoA [cytosol] | several | - | fadD [b1805] or fadK [b1701] | -
fatty acid CoA thioesterase octanoate | H2O + Octanoyl CoA n C80CoA -> octanoate n C80 + Coenzyme A + H | cytosol | - | tesB [b0452] | -
glucosamine 1 phosphate N acetyltransferase | D Glucosamine 1 phosphate + Acetyl CoA -> Coenzyme A + H + N Acetyl D glucosamine 1 phosphate | cytosol | 2.3.1.157, 2.3.1.4 | glmU [b3730] | -
UDP N acetylglucosamine diphosphorylase | UTP + N Acetyl D glucosamine 1 phosphate + H -> UDP N acetyl D glucosamine + Diphosphate | cytosol | 2.7.7.23 | glmU [b3730] | -
UDP N acetylglucosamineundecaprenylphosphate N acetylglucosamine 1 phosphate transferase | UDP N acetyl D glucosamine + Undecaprenyl phosphate -> Undecaprenyl diphospho N acetyl glucosamine + UMP | cytosol | - | wecA [b3784] | -
UDP N acetyl D mannosaminuronic acid transferase | Undecaprenyl diphospho N acetyl glucosamine + UDP N acetyl D mannosaminouronate -> Undecaprenyl diphospho N acetylglucosamine N acetylmannosaminuronate + UDP + H | cytosol | 2.4.1.180 | rffM [b3794] | -
dTDP N 4 acetamido 4 6 dideoxy D galactose transferase | Undecaprenyl diphospho N acetylglucosamine N acetylmannosaminuronate + dTDP 4 acetamido 4 6 dideoxy D galactose -> dTDP + Undecaprenyl diphospho N acetylglucosamine N acetylmannosaminuronate N acetamido 4 6 dideoxy D galactose + H | cytosol | 2.4.1.325 | wecF [b4481] | -
UDP N acetylglucosamine 2 epimerase | UDP N acetyl D glucosamine <-> UDP N acetyl D mannosamine | cytosol | 5.1.3.14 | wecB [b3786] | -
UDP N acetyl D mannosamine oxidoreductase | H2O + 2 Nicotinamide adenine dinucleotide + UDP N acetyl D mannosamine -> 2 Nicotinamide adenine dinucleotide reduced + 3 H + UDP N acetyl D mannosaminouronate | cytosol | 1.1.1.336 | wecC [b3787] | -
UDP N acetylglucosamine 1 carboxyvinyltransferase | Phosphoenolpyruvate + UDP N acetyl D glucosamine -> UDP N acetyl 3 O 1 carboxyvinyl D glucosamine + Phosphate | cytosol | 2.5.1.7 | murA [b3189] | -
UDP N acetylenolpyruvoylglucosamine reductase | Nicotinamide adenine dinucleotide phosphate reduced + UDP N acetyl 3 O 1 carboxyvinyl D glucosamine + H -> UDP N acetylmuramate + Nicotinamide adenine dinucleotide phosphate | cytosol | 1.3.1.98 | murB [b3972] | -
UDP N acetylmuramoyl L alanine synthetase | UDP N acetylmuramate + ATP + L Alanine -> Phosphate + UDP N acetylmuramoyl L alanine + ADP + H | cytosol | 6.3.2.8 | murC [b0091] | -
UDP N acetylmuramoyl L alanyl D glutamate synthetase | ATP + D Glutamate + UDP N acetylmuramoyl L alanine -> Phosphate + ADP + UDP N acetylmuramoyl L alanyl D glutamate + H | cytosol | 6.3.2.9 | murD [b0088] | -
UDP N acetylmuramoyl L alanyl D glutamyl meso 2 6 diaminopimelate synthetase | meso 2 6 Diaminoheptanedioate + UDP N acetylmuramoyl L alanyl D glutamate + ATP -> Phosphate + UDP N acetylmuramoyl L alanyl D gamma glutamyl meso 2 6 diaminopimelate + H + ADP | cytosol | 6.3.2.13 | murE [b0085] | -
glucose 1 phosphate thymidylyltransferase | dTTP + D Glucose 1 phosphate + H -> dTDPglucose + Diphosphate | cytosol | 2.7.7.24 | rffH [b3789] or rfbA [b2039] | -
dTDPglucose 4 6 dehydratase | dTDPglucose -> dTDP 4 dehydro 6 deoxy D glucose + H2O | cytosol | 4.2.1.46 | rfbB [b2041] or rffG [b3788] | -
dTDP 4 amino 4 6 dideoxy D glucose transaminase | dTDP 4 dehydro 6 deoxy D glucose + L Glutamate -> 2 Oxoglutarate + dTDP 4 amino 4 6 dideoxy D galactose | cytosol | 2.6.1.59 | wecE [b3791] | -
dTDP 4 amino 4 6 dideoxy D glucose acetyltransferase | dTDP 4 amino 4 6 dideoxy D galactose + Acetyl CoA -> Coenzyme A + H + dTDP 4 acetamido 4 6 dideoxy D galactose | cytosol | 2.3.1.210 | rffC [b3790] | -
dTDP 4 dehydrorhamnose 3 5 epimerase | dTDP 4 dehydro 6 deoxy D glucose -> dTDP 4 dehydro 6 deoxy L mannose | cytosol | 5.1.3.13 | rfbC [b2038] | -
dTDP 4 dehydrorhamnose reductase | dTDP 4 dehydro 6 deoxy L mannose + H + Nicotinamide adenine dinucleotide phosphate reduced -> Nicotinamide adenine dinucleotide phosphate + dTDP L rhamnose | cytosol | 1.1.1.133 | rfbD [b2040] | -
UTP glucose 1 phosphate uridylyltransferase irreversible | UTP + D Glucose 1 phosphate + H -> UDPglucose + Diphosphate | cytosol | 2.7.7.64, 2.7.7.9 | galU [b1236] | -
UDPglucose 6 dehydrogenase | H2O + 2 Nicotinamide adenine dinucleotide + UDPglucose -> 2 Nicotinamide adenine dinucleotide reduced + 3 H + UDP D glucuronate | cytosol | 1.1.1.22 | ugd [b2028] | -
GDP 4 dehydro 6 deoxy D mannose epimerase | GDP 4 dehydro 6 deoxy D mannose -> GDP 4 oxo L fucose | cytosol | 5 | fcl [b2052] | -
GDP mannose mannosyl hydrolase | GDP D mannose + H2O -> D Mannose + H + GDP | cytosol | - | gmm [b2051] | -
GDP mannose phyrophosphatase | H2O + GDP D mannose -> GMP + 2 H + D Mannose 1 phosphate | cytosol | 3.6.1.-, 3.6.1.21 | nudK [b2467] | -
mannose 1 phosphate guanylyltransferase GDP | D Mannose 1 phosphate + GDP + H -> Phosphate + GDP D mannose | cytosol | 2.7.7.22 | cpsB [b2049] | -
glutamine fructose 6 phosphate transaminase | L Glutamine + D Fructose 6 phosphate -> D Glucosamine 6 phosphate + L Glutamate | cytosol | 2.6.1.16 | glmS [b3729] | -
phosphoglucosamine mutase | D Glucosamine 1 phosphate <-> D Glucosamine 6 phosphate | cytosol | 5.4.2.10 | glmM [b3176] | -
glutamate racemase | D Glutamate <-> L Glutamate | cytosol | 5.1.1.3 | murI [b3967] | -
GDP D mannose dehydratase | GDP D mannose -> GDP 4 dehydro 6 deoxy D mannose + H2O | cytosol | 4.2.1.47 | gmd [b2053] | -
GDP 4 oxo L fucose reductase | GDP 4 oxo L fucose + Nicotinamide adenine dinucleotide phosphate reduced + H -> GDP L fucose + Nicotinamide adenine dinucleotide phosphate | cytosol | 1.1.1.271 | fcl [b2052] | -
myo inositol 1 phosphatase | 1D myo Inositol 1 phosphate + H2O -> myo Inositol + Phosphate | cytosol | 3.1.3.25 | suhB [b2533] | -
undecaprenyl diphosphatase | Undecaprenyl diphosphate + H2O -> H + Undecaprenyl phosphate + Phosphate | cytosol | - | pgpB [b1278] or ybjG [b0841] or bacA [b3057] | -
undecaprenyl diphosphatase periplasm | Undecaprenyl diphosphate + H2O -> Undecaprenyl phosphate + H + Phosphate | periplasm | - | ybjG [b0841] or pgpB [b1278] or bacA [b3057] | -
UDPgalactopyranose mutase | UDPgalactose -> UDP D galacto 1 4 furanose | cytosol | 5.4.99.9 | glf [b2036] | -